Cardiolipin Biosynthesis CL(10:0/a-15:0/20:0/21:0) (SMP0179683)

Organism: Homo sapiens
Category: Metabolic

Description:
Cardiolipin (CL) is an important component of the inner mitochondrial membrane where it constitutes about 20% of the total lipid composition. It is essential for the optimal function of numerous enzymes that are involved in mitochondrial energy metabolism (Wikipedia). Cardiolipin biosynthesis occurs mainly in the mitochondria, but there also exists an alternative synthesis route for CDP-diacylglycerol that takes place in the endoplasmic reticulum. This second route may supplement this pathway. All membrane-localized enzymes are coloured dark green in the image. First, dihydroxyacetone phosphate (or glycerone phosphate) from glycolysis is used by the cytosolic enzyme glycerol-3-phosphate dehydrogenase [NAD(+)] to synthesize sn-glycerol 3-phosphate. Second, the mitochondrial outer membrane enzyme glycerol-3-phosphate acyltransferase esterifies an acyl-group to the sn-1 position of sn-glycerol 3-phosphate to form 1-acyl-sn-glycerol 3-phosphate (lysophosphatidic acid or LPA). Third, the enzyme 1-acyl-sn-glycerol-3-phosphate acyltransferase converts LPA into phosphatidic acid (PA or 1,2-diacyl-sn-glycerol 3-phosphate) by esterifying an acyl-group to the sn-2 position of the glycerol backbone. PA is then transferred to the inner mitochondrial membrane to continue cardiolipin synthesis. Fourth, magnesium-dependent phosphatidate cytidylyltransferase catalyzes the conversion of PA into CDP-diacylglycerol. Fifth, CDP-diacylglycerol--glycerol-3-phosphate 3-phosphatidyltransferase synthesizes phosphatidylglycerophosphate (PGP). Sixth, phosphatidylglycerophosphatase and protein-tyrosine phosphatase dephosphorylates PGP to form phosphatidylglycerol (PG). Last, cardiolipin synthase catalyzes the synthesis of cardiolipin by transferring a phosphatidyl group from a second CDP-diacylglycerol to PG. It requires a divalent metal cation cofactor.

References:
PMID 16678169, PMID 21173190, PMID 22409430, PMID 18238778, PMID 24549054, PMID 7772607, PMID 14702039, PMID 17974005